Geobacter metallireducens GS-15_GCF_000012925.1.seed (wupeng1998/PEAR): Starch and sucrose metabolism
Organism: Geobacter metallireducens
6 reactions and 6 genes.
The model file names no subsystems; reactions are grouped by the subsystem or pathway that their identifiers have in BiGG, VMH, KEGG or MetaCyc, so a group may be only a fragment of its pathway.

1. Maltose alpha-D-glucosylmutase, EC 5.4.99.16
   Maltose ⇌ TRHL  (cytosol)
   Genes: WP_004513920.1

2. ATP:alpha-D-glucose-1-phosphate adenylyltransferase, EC 2.7.7.27
   ATP + Glucose-1-phosphate → PPi + ADPglucose  (cytosol)
   Genes: WP_004511693.1

3. Maltose:phosphate 1-beta-D-glucosyltransferase, EC 2.4.1.8
   Phosphate + Maltose ⇌ D-Glucose + beta-D-Glucose 1-phosphate  (cytosol)
   Genes: WP_004513875.1 or WP_004514423.1 or WP_004511694.1

4. Amylomaltase (maltotetraose), EC 2.4.1.25, 2.4.1.8, 3.2.1.20
   Maltose + Maltotetraose ⇌ D-Glucose + Maltopentaose  (cytosol)
   Genes: WP_004514767.1

5. Amylomaltase (maltopentaose), EC 2.4.1.25, 2.4.1.8, 3.2.1.20
   Maltose + Maltopentaose ⇌ D-Glucose + Maltohexaose  (cytosol)
   Genes: WP_004514767.1

6. Amylomaltase (maltotriose), EC 2.4.1.25, 2.4.1.8, 3.2.1.20
   Maltose + Amylotriose ⇌ D-Glucose + Maltotetraose  (cytosol)
   Genes: WP_004514767.1